Peptide metabolism in Streptococcus parauberis KCTC 11537
Subsystem of AGORA 1.03 Streptococcus parauberis KCTC 11537, a genome-scale metabolic model of Streptococcus parauberis KCTC 11537. It holds 18 reactions and 2 genes.

reaction | equation | compartment | EC | gene rule | PMID
Hydrolysis of L-alanyl-L-aspartate | L-alanyl-L-aspartate + H2O ⇌ L-alanine + L-aspartate(1-) | cytosol | - | g.3766.peg.962 or g.3766.peg.446 | -
Hydrolysis of L-alanyl-L-glutamine | L-alanyl-L-glutamine + H2O ⇌ L-alanine + L-glutamine | cytosol | - | g.3766.peg.962 or g.3766.peg.446 | -
Hydrolysis of L-alanyl-L-glutamate | L-alanyl-L-glutamate + H2O ⇌ L-alanine + L-glutamate(1-) | cytosol | - | g.3766.peg.962 or g.3766.peg.446 | -
Hydrolysis of L-alanylglycine | L-alanylglycine + H2O ⇌ L-alanine + Glycine | cytosol | - | g.3766.peg.962 or g.3766.peg.446 | -
Hydrolysis of L-alanyl-L-histidine | L-alanyl-L-histidine + H2O ⇌ L-alanine + L-histidine | cytosol | - | g.3766.peg.962 or g.3766.peg.446 | -
Hydrolysis of L-alanyl-L-leucine | L-alanyl-L-leucine + H2O ⇌ L-alanine + L-leucine | cytosol | - | g.3766.peg.962 or g.3766.peg.446 | -
Hydrolysis of L-alanyl-L-threonine | L-alanyl-L-threonine + H2O ⇌ L-alanine + L-threonine | cytosol | - | g.3766.peg.962 or g.3766.peg.446 | -
Hydrolysis of L-methionyl-L-alanine | H2O + L-methionyl-L-alanine ⇌ L-alanine + L-methionine | cytosol | - | g.3766.peg.962 or g.3766.peg.446 | -
Hydrolysis of Glycyl-L-methionine | Glycyl-L-methionine + H2O ⇌ Glycine + L-methionine | cytosol | - | g.3766.peg.962 or g.3766.peg.446 | -
Hydrolysis of Glycyl-L-asparagine | Glycyl-L-asparagine + H2O ⇌ L-asparagine + Glycine | cytosol | - | g.3766.peg.962 or g.3766.peg.446 | -
Hydrolysis of Glycyl-L-aspartate | Glycyl-L-aspartate + H2O ⇌ L-aspartate(1-) + Glycine | cytosol | - | g.3766.peg.962 or g.3766.peg.446 | -
Hydrolysis of Glycyl-L-glutamine | Glycyl-L-glutamine + H2O ⇌ L-glutamine + Glycine | cytosol | - | g.3766.peg.962 or g.3766.peg.446 | -
Hydrolysis of Glycyl-L-glutamate | Glycyl-L-glutamate + H2O ⇌ L-glutamate(1-) + Glycine | cytosol | - | g.3766.peg.962 or g.3766.peg.446 | -
Hydrolysis of Glycylleucine | Glycylleucine + H2O ⇌ Glycine + L-leucine | cytosol | 3.4.11.2 | g.3766.peg.962 or g.3766.peg.446 | -
Hydrolysis of Glycylphenylalanine | Glycylphenylalanine + H2O ⇌ Glycine + L-phenylalanine | cytosol | 3.4.11.2, 3.4.13 | g.3766.peg.962 or g.3766.peg.446 | -
Hydrolysis of Prolylglycine | Glycylproline + H2O ⇌ Glycine + L-proline | cytosol | 3.4.13.18 | g.3766.peg.962 or g.3766.peg.446 | -
Hydrolysis of Glycyl-L-tyrosine | Glycyl-L-tyrosine + H2O ⇌ Glycine + L-tyrosine | cytosol | - | g.3766.peg.962 or g.3766.peg.446 | -
Gly-Cys aminopeptidase | Gly-Cys + H2O → L-cysteine + Glycine | cytosol | - | g.3766.peg.962 or g.3766.peg.446 | -